A KEGG organism pathway
Organism: Hypericibacter adhaerens (Prokaryotes > Bacteria > Alphaproteobacteria > Hypericibacter) (part 1 of 8)
Derived from the reference map by orthology, which does not show that the pathway is active here.

Reaction sequence 1
(1) Acetyl-[acyl-carrier protein] + Malonyl-[acyl-carrier protein] <=> Acetoacetyl-[acp]. Acetyl-[acyl-carrier protein] + Malonyl-[acyl-carrier protein] <=> Acetoacetyl-[acp] + CO2 + Acyl-carrier protein (R04355, EC 2.3.1.179, 2.3.1.41). Catalysed by 3-oxoacyl-[acyl-carrier-protein] synthase I: FRZ61_29260; 3-oxoacyl-[acyl-carrier-protein] synthase II: fabF (FRZ61_12660), FRZ61_12670, fabF (FRZ61_29230), FRZ61_30900.
(2) Acetoacetyl-[acp] <=> (3R)-3-Hydroxybutanoyl-[acyl-carrier protein]. (3R)-3-Hydroxybutanoyl-[acyl-carrier protein] + NADP+ <=> Acetoacetyl-[acp] + NADPH + H+ (R04533, EC 1.1.1.100). Catalysed by 3-oxoacyl-[acyl-carrier protein] reductase: FRZ61_07990, FRZ61_10630, FRZ61_13960, FRZ61_21690, fabG (FRZ61_25070), FRZ61_28500, fabG (FRZ61_28790), fabG (FRZ61_29240), fabG (FRZ61_30920), FRZ61_35520, FRZ61_41110, FRZ61_51310.
(3) (3R)-3-Hydroxybutanoyl-[acyl-carrier protein] <=> But-2-enoyl-[acyl-carrier protein]. (3R)-3-Hydroxybutanoyl-[acyl-carrier protein] <=> But-2-enoyl-[acyl-carrier protein] + H2O (R04428, EC 4.2.1.59). Catalysed by 3-hydroxyacyl-[acyl-carrier-protein] dehydratase: FRZ61_12650, fabZ (FRZ61_22620).
(4) But-2-enoyl-[acyl-carrier protein] <=> Butyryl-[acp]. Butyryl-[acp] + NAD+ <=> But-2-enoyl-[acyl-carrier protein] + NADH + H+ (R04429, EC 1.3.1.9). Catalysed by enoyl-[acyl-carrier protein] reductase I: fabI (FRZ61_08750), FRZ61_37730; enoyl-[acyl-carrier protein] reductase II: FRZ61_42260. Alternatively: Butyryl-[acp] + NADP+ <=> But-2-enoyl-[acyl-carrier protein] + NADPH + H+ (R04430, EC 1.3.1.10). Catalysed by enoyl-[acyl-carrier protein] reductase I: fabI, FRZ61_37730.
(5) Butyryl-[acp] + Malonyl-[acyl-carrier protein] <=> 3-Oxohexanoyl-[acp]. Butyryl-[acp] + Malonyl-[acyl-carrier protein] <=> 3-Oxohexanoyl-[acp] + CO2 + Acyl-carrier protein (R04952, EC 2.3.1.179, 2.3.1.41). Catalysed by 3-oxoacyl-[acyl-carrier-protein] synthase I: FRZ61_29260; 3-oxoacyl-[acyl-carrier-protein] synthase II: fabF, FRZ61_12670, FRZ61_30900.
(6) 3-Oxohexanoyl-[acp] <=> (3R)-3-Hydroxyhexanoyl-[acyl-carrier protein]. (3R)-3-Hydroxyhexanoyl-[acyl-carrier protein] + NADP+ <=> 3-Oxohexanoyl-[acp] + NADPH + H+ (R04953, EC 1.1.1.100). Catalysed by 3-oxoacyl-[acyl-carrier protein] reductase: FRZ61_07990, FRZ61_10630, FRZ61_13960, FRZ61_21690, fabG, FRZ61_28500, FRZ61_35520, FRZ61_41110, FRZ61_51310.
(7) (3R)-3-Hydroxyhexanoyl-[acyl-carrier protein] <=> trans-Hex-2-enoyl-[acp]. (3R)-3-Hydroxyhexanoyl-[acyl-carrier protein] <=> trans-Hex-2-enoyl-[acp] + H2O (R04954, EC 4.2.1.59). Catalysed by 3-hydroxyacyl-[acyl-carrier-protein] dehydratase: FRZ61_12650, fabZ.
(8) trans-Hex-2-enoyl-[acp] <=> Hexanoyl-[acp]. Hexanoyl-[acp] + NAD+ <=> trans-Hex-2-enoyl-[acp] + NADH + H+ (R04955, EC 1.3.1.9). Catalysed by enoyl-[acyl-carrier protein] reductase I: fabI, FRZ61_37730; enoyl-[acyl-carrier protein] reductase II: FRZ61_42260. Alternatively: Hexanoyl-[acp] + NADP+ <=> trans-Hex-2-enoyl-[acp] + NADPH + H+ (R04956, EC 1.3.1.10). Catalysed by enoyl-[acyl-carrier protein] reductase I: fabI, FRZ61_37730.
(9) Hexanoyl-[acp] + Malonyl-[acyl-carrier protein] <=> 3-Oxooctanoyl-[acp]. Hexanoyl-[acp] + Malonyl-[acyl-carrier protein] <=> 3-Oxooctanoyl-[acp] + CO2 + Acyl-carrier protein (R04957, EC 2.3.1.179, 2.3.1.41). Catalysed by 3-oxoacyl-[acyl-carrier-protein] synthase I: FRZ61_29260; 3-oxoacyl-[acyl-carrier-protein] synthase II: fabF, FRZ61_12670, FRZ61_30900.
(10) 3-Oxooctanoyl-[acp] <=> (3R)-3-Hydroxyoctanoyl-[acyl-carrier protein]. (3R)-3-Hydroxyoctanoyl-[acyl-carrier protein] + NADP+ <=> 3-Oxooctanoyl-[acp] + NADPH + H+ (R04536, EC 1.1.1.100). Catalysed by 3-oxoacyl-[acyl-carrier protein] reductase: FRZ61_07990, FRZ61_10630, FRZ61_13960, FRZ61_21690, fabG, FRZ61_28500, FRZ61_35520, FRZ61_41110, FRZ61_51310.
(11) (3R)-3-Hydroxyoctanoyl-[acyl-carrier protein] <=> trans-Oct-2-enoyl-[acp]. (3R)-3-Hydroxyoctanoyl-[acyl-carrier protein] <=> trans-Oct-2-enoyl-[acp] + H2O (R04537, EC 4.2.1.59). Catalysed by 3-hydroxyacyl-[acyl-carrier-protein] dehydratase: FRZ61_12650, fabZ.
(12) trans-Oct-2-enoyl-[acp] <=> Octanoyl-[acp]. Octanoyl-[acp] + NAD+ <=> trans-Oct-2-enoyl-[acp] + NADH + H+ (R04958, EC 1.3.1.9). Catalysed by enoyl-[acyl-carrier protein] reductase I: fabI, FRZ61_37730; enoyl-[acyl-carrier protein] reductase II: FRZ61_42260. Alternatively: Octanoyl-[acp] + NADP+ <=> trans-Oct-2-enoyl-[acp] + NADPH + H+ (R04959, EC 1.3.1.10). Catalysed by enoyl-[acyl-carrier protein] reductase I: fabI, FRZ61_37730.
(13) Octanoyl-[acp] + Malonyl-[acyl-carrier protein] <=> 3-Oxodecanoyl-[acp]. Octanoyl-[acp] + Malonyl-[acyl-carrier protein] <=> 3-Oxodecanoyl-[acp] + CO2 + Acyl-carrier protein (R04960, EC 2.3.1.179, 2.3.1.41). Catalysed by 3-oxoacyl-[acyl-carrier-protein] synthase I: FRZ61_29260; 3-oxoacyl-[acyl-carrier-protein] synthase II: fabF, FRZ61_12670, FRZ61_30900.
(14) 3-Oxodecanoyl-[acp] <=> (3R)-3-Hydroxydecanoyl-[acyl-carrier protein]. (3R)-3-Hydroxydecanoyl-[acyl-carrier protein] + NADP+ <=> 3-Oxodecanoyl-[acp] + NADPH (R04534, EC 1.1.1.100). Catalysed by 3-oxoacyl-[acyl-carrier protein] reductase: FRZ61_07990, FRZ61_10630, FRZ61_13960, FRZ61_21690, fabG, FRZ61_28500, FRZ61_35520, FRZ61_41110, FRZ61_51310.
(15) (3R)-3-Hydroxydecanoyl-[acyl-carrier protein] <=> trans-Dec-2-enoyl-[acp]. (3R)-3-Hydroxydecanoyl-[acyl-carrier protein] <=> trans-Dec-2-enoyl-[acp] + H2O (R04535, EC 4.2.1.59). Catalysed by 3-hydroxyacyl-[acyl-carrier-protein] dehydratase: FRZ61_12650, fabZ.
(16) trans-Dec-2-enoyl-[acp] <=> Decanoyl-[acp]. Decanoyl-[acp] + NAD+ <=> trans-Dec-2-enoyl-[acp] + NADH + H+ (R04961, EC 1.3.1.9). Catalysed by enoyl-[acyl-carrier protein] reductase I: fabI, FRZ61_37730; enoyl-[acyl-carrier protein] reductase II: FRZ61_42260. Alternatively: Decanoyl-[acp] + NADP+ <=> trans-Dec-2-enoyl-[acp] + NADPH + H+ (R04962, EC 1.3.1.10). Catalysed by enoyl-[acyl-carrier protein] reductase I: fabI, FRZ61_37730.
(17) Decanoyl-[acp] + Malonyl-[acyl-carrier protein] <=> 3-Oxododecanoyl-[acp]. Decanoyl-[acp] + Malonyl-[acyl-carrier protein] <=> 3-Oxododecanoyl-[acp] + CO2 + Acyl-carrier protein (R04963, EC 2.3.1.179, 2.3.1.41). Catalysed by 3-oxoacyl-[acyl-carrier-protein] synthase I: FRZ61_29260; 3-oxoacyl-[acyl-carrier-protein] synthase II: fabF, FRZ61_12670, FRZ61_30900.
(18) 3-Oxododecanoyl-[acp] <=> (3R)-3-Hydroxydodecanoyl-[acyl-carrier protein]. (3R)-3-Hydroxydodecanoyl-[acyl-carrier protein] + NADP+ <=> 3-Oxododecanoyl-[acp] + NADPH + H+ (R04964, EC 1.1.1.100). Catalysed by 3-oxoacyl-[acyl-carrier protein] reductase: FRZ61_07990, FRZ61_10630, FRZ61_13960, FRZ61_21690, fabG, FRZ61_28500, FRZ61_35520, FRZ61_41110, FRZ61_51310.
(19) (3R)-3-Hydroxydodecanoyl-[acyl-carrier protein] <=> trans-Dodec-2-enoyl-[acp]. (3R)-3-Hydroxydodecanoyl-[acyl-carrier protein] <=> trans-Dodec-2-enoyl-[acp] + H2O (R04965, EC 4.2.1.59). Catalysed by 3-hydroxyacyl-[acyl-carrier-protein] dehydratase: FRZ61_12650, fabZ.
(20) trans-Dodec-2-enoyl-[acp] <=> Dodecanoyl-[acyl-carrier protein]. Dodecanoyl-[acyl-carrier protein] + NAD+ <=> trans-Dodec-2-enoyl-[acp] + NADH + H+ (R04724, EC 1.3.1.9). Catalysed by enoyl-[acyl-carrier protein] reductase I: fabI, FRZ61_37730; enoyl-[acyl-carrier protein] reductase II: FRZ61_42260. Alternatively: Dodecanoyl-[acyl-carrier protein] + NADP+ <=> trans-Dodec-2-enoyl-[acp] + NADPH + H+ (R04725, EC 1.3.1.10). Catalysed by enoyl-[acyl-carrier protein] reductase I: fabI, FRZ61_37730.
(21) Dodecanoyl-[acyl-carrier protein] + Malonyl-[acyl-carrier protein] <=> 3-Oxotetradecanoyl-[acp]. Dodecanoyl-[acyl-carrier protein] + Malonyl-[acyl-carrier protein] <=> 3-Oxotetradecanoyl-[acp] + CO2 + Acyl-carrier protein (R04726, EC 2.3.1.179, 2.3.1.41). Catalysed by 3-oxoacyl-[acyl-carrier-protein] synthase I: FRZ61_29260; 3-oxoacyl-[acyl-carrier-protein] synthase II: fabF, FRZ61_12670, FRZ61_30900.
(22) 3-Oxotetradecanoyl-[acp] <=> (3R)-3-Hydroxytetradecanoyl-[acyl-carrier protein]. (3R)-3-Hydroxytetradecanoyl-[acyl-carrier protein] + NADP+ <=> 3-Oxotetradecanoyl-[acp] + NADPH + H+ (R04566, EC 1.1.1.100). Catalysed by 3-oxoacyl-[acyl-carrier protein] reductase: FRZ61_07990, FRZ61_10630, FRZ61_13960, FRZ61_21690, fabG, FRZ61_28500, FRZ61_35520, FRZ61_41110, FRZ61_51310.
(23) (3R)-3-Hydroxytetradecanoyl-[acyl-carrier protein] <=> trans-Tetradec-2-enoyl-[acp]. (3R)-3-Hydroxytetradecanoyl-[acyl-carrier protein] <=> trans-Tetradec-2-enoyl-[acp] + H2O (R04568, EC 4.2.1.59). Catalysed by 3-hydroxyacyl-[acyl-carrier-protein] dehydratase: FRZ61_12650, fabZ.
(24) trans-Tetradec-2-enoyl-[acp] <=> Tetradecanoyl-[acp]. Tetradecanoyl-[acp] + NAD+ <=> trans-Tetradec-2-enoyl-[acp] + NADH + H+ (R04966, EC 1.3.1.9). Catalysed by enoyl-[acyl-carrier protein] reductase I: fabI, FRZ61_37730; enoyl-[acyl-carrier protein] reductase II: FRZ61_42260. Alternatively: Tetradecanoyl-[acp] + NADP+ <=> trans-Tetradec-2-enoyl-[acp] + NADPH + H+ (R04967, EC 1.3.1.10). Catalysed by enoyl-[acyl-carrier protein] reductase I: fabI, FRZ61_37730.
(25) Tetradecanoyl-[acp] + Malonyl-[acyl-carrier protein] <=> 3-Oxohexadecanoyl-[acp]. Tetradecanoyl-[acp] + Malonyl-[acyl-carrier protein] <=> 3-Oxohexadecanoyl-[acp] + CO2 + Acyl-carrier protein (R04968, EC 2.3.1.179, 2.3.1.41). Catalysed by 3-oxoacyl-[acyl-carrier-protein] synthase I: FRZ61_29260; 3-oxoacyl-[acyl-carrier-protein] synthase II: fabF, FRZ61_12670, FRZ61_30900.
(26) 3-Oxohexadecanoyl-[acp] <=> (3R)-3-Hydroxypalmitoyl-[acyl-carrier protein]. (3R)-3-Hydroxypalmitoyl-[acyl-carrier protein] + NADP+ <=> 3-Oxohexadecanoyl-[acp] + NADPH + H+ (R04543, EC 1.1.1.100). Catalysed by 3-oxoacyl-[acyl-carrier protein] reductase: FRZ61_07990, FRZ61_10630, FRZ61_13960, FRZ61_21690, fabG, FRZ61_28500, FRZ61_35520, FRZ61_41110, FRZ61_51310.
(27) (3R)-3-Hydroxypalmitoyl-[acyl-carrier protein] <=> trans-Hexadec-2-enoyl-[acp]. (3R)-3-Hydroxypalmitoyl-[acyl-carrier protein] <=> trans-Hexadec-2-enoyl-[acp] + H2O (R04544, EC 4.2.1.59). Catalysed by 3-hydroxyacyl-[acyl-carrier-protein] dehydratase: FRZ61_12650, fabZ.
(28) trans-Hexadec-2-enoyl-[acp] <=> Hexadecanoyl-[acp]. Hexadecanoyl-[acp] + NAD+ <=> trans-Hexadec-2-enoyl-[acp] + NADH + H+ (R04969, EC 1.3.1.9). Catalysed by enoyl-[acyl-carrier protein] reductase I: fabI, FRZ61_37730; enoyl-[acyl-carrier protein] reductase II: FRZ61_42260. Alternatively: Hexadecanoyl-[acp] + NADP+ <=> trans-Hexadec-2-enoyl-[acp] + NADPH + H+ (R04970, EC 1.3.1.10). Catalysed by enoyl-[acyl-carrier protein] reductase I: fabI, FRZ61_37730.

Reaction sequence 2
(1) Palmitoyl-CoA <=> trans-Hexadec-2-enoyl-CoA. Palmitoyl-CoA + FAD <=> trans-Hexadec-2-enoyl-CoA + FADH2 (R01279, EC 1.3.8.7). Catalysed by acyl-CoA dehydrogenase: FRZ61_08600, FRZ61_17670, FRZ61_19900, FRZ61_23660, FRZ61_23700, FRZ61_34140, caiA (FRZ61_40770).
(2) trans-Hexadec-2-enoyl-CoA <=> (S)-3-Hydroxyhexadecanoyl-CoA. (S)-3-Hydroxyhexadecanoyl-CoA <=> trans-Hexadec-2-enoyl-CoA + H2O (R04738, EC 4.2.1.17). Catalysed by enoyl-CoA hydratase: FRZ61_52780.
(3) (S)-3-Hydroxyhexadecanoyl-CoA <=> 3-Oxopalmitoyl-CoA. (S)-3-Hydroxyhexadecanoyl-CoA + NAD+ <=> 3-Oxopalmitoyl-CoA + NADH + H+ (R04737, EC 1.1.1.35). Catalysed by 3-hydroxyacyl-CoA dehydrogenase: FRZ61_47740.
(4) 3-Oxopalmitoyl-CoA <=> Tetradecanoyl-CoA + Acetyl-CoA. Tetradecanoyl-CoA + Acetyl-CoA <=> CoA + 3-Oxopalmitoyl-CoA (R03991, EC 2.3.1.16). Catalysed by acetyl-CoA acyltransferase: FRZ61_47730.
(5) Tetradecanoyl-CoA <=> trans-Tetradec-2-enoyl-CoA. Tetradecanoyl-CoA + FAD <=> trans-Tetradec-2-enoyl-CoA + FADH2 (R03990, EC 1.3.8.7). Catalysed by acyl-CoA dehydrogenase: FRZ61_08600, FRZ61_17670, FRZ61_19900, FRZ61_23660, FRZ61_23700, FRZ61_34140, caiA.
(6) trans-Tetradec-2-enoyl-CoA <=> (S)-3-Hydroxytetradecanoyl-CoA. (S)-3-Hydroxytetradecanoyl-CoA <=> trans-Tetradec-2-enoyl-CoA + H2O (R04740, EC 4.2.1.17). Catalysed by enoyl-CoA hydratase: FRZ61_52780.
(7) (S)-3-Hydroxytetradecanoyl-CoA <=> 3-Oxotetradecanoyl-CoA. (S)-3-Hydroxytetradecanoyl-CoA + NAD+ <=> 3-Oxotetradecanoyl-CoA + NADH (R04739, EC 1.1.1.35). Catalysed by 3-hydroxyacyl-CoA dehydrogenase: FRZ61_47740.
(8) 3-Oxotetradecanoyl-CoA <=> Lauroyl-CoA + Acetyl-CoA. Lauroyl-CoA + Acetyl-CoA <=> CoA + 3-Oxotetradecanoyl-CoA (R03858, EC 2.3.1.16). Catalysed by acetyl-CoA acyltransferase: FRZ61_47730.
(9) Lauroyl-CoA <=> 2-trans-Dodecenoyl-CoA. Lauroyl-CoA + FAD <=> 2-trans-Dodecenoyl-CoA + FADH2 (R03857, EC 1.3.8.7). Catalysed by acyl-CoA dehydrogenase: FRZ61_08600, FRZ61_17670, FRZ61_19900, FRZ61_23660, FRZ61_23700, FRZ61_34140, caiA.
(10) 2-trans-Dodecenoyl-CoA <=> (S)-3-Hydroxydodecanoyl-CoA. (S)-3-Hydroxydodecanoyl-CoA <=> 2-trans-Dodecenoyl-CoA + H2O (R04170, EC 4.2.1.17). Catalysed by enoyl-CoA hydratase: FRZ61_52780.
(11) (S)-3-Hydroxydodecanoyl-CoA <=> 3-Oxododecanoyl-CoA. (S)-3-Hydroxydodecanoyl-CoA + NAD+ <=> 3-Oxododecanoyl-CoA + NADH + H+ (R04741, EC 1.1.1.35). Catalysed by 3-hydroxyacyl-CoA dehydrogenase: FRZ61_47740.
(12) 3-Oxododecanoyl-CoA <=> Decanoyl-CoA + Acetyl-CoA. Decanoyl-CoA + Acetyl-CoA <=> CoA + 3-Oxododecanoyl-CoA (R04742, EC 2.3.1.16). Catalysed by acetyl-CoA acyltransferase: FRZ61_47730.
(13) Decanoyl-CoA <=> trans-Dec-2-enoyl-CoA. Decanoyl-CoA + FAD <=> trans-Dec-2-enoyl-CoA + FADH2 (R04754, EC 1.3.8.7). Catalysed by acyl-CoA dehydrogenase: FRZ61_08600, FRZ61_17670, FRZ61_19900, FRZ61_23660, FRZ61_23700, FRZ61_34140, caiA.
(14) trans-Dec-2-enoyl-CoA <=> (S)-Hydroxydecanoyl-CoA. (S)-Hydroxydecanoyl-CoA <=> trans-Dec-2-enoyl-CoA + H2O (R04744, EC 4.2.1.17). Catalysed by enoyl-CoA hydratase: FRZ61_52780.
(15) (S)-Hydroxydecanoyl-CoA <=> 3-Oxodecanoyl-CoA. (S)-Hydroxydecanoyl-CoA + NAD+ <=> 3-Oxodecanoyl-CoA + NADH + H+ (R04743, EC 1.1.1.35). Catalysed by 3-hydroxyacyl-CoA dehydrogenase: FRZ61_47740.
(16) 3-Oxodecanoyl-CoA <=> Octanoyl-CoA + Acetyl-CoA. Octanoyl-CoA + Acetyl-CoA <=> CoA + 3-Oxodecanoyl-CoA (R03778, EC 2.3.1.16). Catalysed by acetyl-CoA acyltransferase: FRZ61_47730.
(17) Octanoyl-CoA <=> trans-Oct-2-enoyl-CoA. Octanoyl-CoA + FAD <=> trans-Oct-2-enoyl-CoA + FADH2 (R03777, EC 1.3.8.7). Catalysed by acyl-CoA dehydrogenase: FRZ61_08600, FRZ61_17670, FRZ61_19900, FRZ61_23660, FRZ61_23700, FRZ61_34140, caiA.
(18) trans-Oct-2-enoyl-CoA <=> (S)-3-Hydroxyoctanoyl-CoA. (S)-3-Hydroxyoctanoyl-CoA <=> trans-Oct-2-enoyl-CoA + H2O (R04746, EC 4.2.1.17). Catalysed by enoyl-CoA hydratase: FRZ61_52780.
(19) (S)-3-Hydroxyoctanoyl-CoA <=> 3-Oxooctanoyl-CoA. (S)-3-Hydroxyoctanoyl-CoA + NAD+ <=> 3-Oxooctanoyl-CoA + NADH + H+ (R04745, EC 1.1.1.35). Catalysed by 3-hydroxyacyl-CoA dehydrogenase: FRZ61_47740.
(20) 3-Oxooctanoyl-CoA <=> Hexanoyl-CoA + Acetyl-CoA. Hexanoyl-CoA + Acetyl-CoA <=> CoA + 3-Oxooctanoyl-CoA (R04747, EC 2.3.1.16). Catalysed by acetyl-CoA acyltransferase: FRZ61_47730.
(21) Hexanoyl-CoA <=> trans-Hex-2-enoyl-CoA. Hexanoyl-CoA + FAD <=> trans-Hex-2-enoyl-CoA + FADH2 (R04751, EC 1.3.8.7). Catalysed by acyl-CoA dehydrogenase: FRZ61_08600, FRZ61_17670, FRZ61_19900, FRZ61_23660, FRZ61_23700, FRZ61_34140, caiA.
(22) trans-Hex-2-enoyl-CoA <=> (S)-Hydroxyhexanoyl-CoA. (S)-Hydroxyhexanoyl-CoA <=> trans-Hex-2-enoyl-CoA + H2O (R04749, EC 4.2.1.17). Catalysed by enoyl-CoA hydratase: FRZ61_52780.
(23) (S)-Hydroxyhexanoyl-CoA <=> 3-Oxohexanoyl-CoA. (S)-Hydroxyhexanoyl-CoA + NAD+ <=> 3-Oxohexanoyl-CoA + NADH + H+ (R04748, EC 1.1.1.35). Catalysed by 3-hydroxyacyl-CoA dehydrogenase: FRZ61_47740.
(24) 3-Oxohexanoyl-CoA <=> Butanoyl-CoA + Acetyl-CoA. Acetyl-CoA + Butanoyl-CoA <=> CoA + 3-Oxohexanoyl-CoA (R01177, EC 2.3.1.16, 2.3.1.9). Catalysed by acetyl-CoA C-acetyltransferase: thlA (FRZ61_06310), FRZ61_17720, yfcY (FRZ61_40530), atoB (FRZ61_44710), FRZ61_51360; acetyl-CoA acyltransferase: FRZ61_47730.
(25) Butanoyl-CoA <=> Crotonoyl-CoA. Butanoyl-CoA + FAD <=> FADH2 + Crotonoyl-CoA (R01175, EC 1.3.8.7). Catalysed by acyl-CoA dehydrogenase: FRZ61_08600, FRZ61_17670, FRZ61_19900, FRZ61_23660, FRZ61_23700, FRZ61_34140, caiA.
(26) Crotonoyl-CoA <=> (S)-3-Hydroxybutanoyl-CoA. (S)-3-Hydroxybutanoyl-CoA <=> Crotonoyl-CoA + H2O (R03026, EC 4.2.1.150, 4.2.1.17). Catalysed by enoyl-CoA hydratase: FRZ61_52780; short-chain-enoyl-CoA hydratase: FRZ61_01280, FRZ61_17730, FRZ61_19830.
(27) (S)-3-Hydroxybutanoyl-CoA <=> Acetoacetyl-CoA. (S)-3-Hydroxybutanoyl-CoA + NAD+ <=> Acetoacetyl-CoA + NADH + H+ (R01975, EC 1.1.1.35). Catalysed by 3-hydroxyacyl-CoA dehydrogenase: FRZ61_47740.
(28) Acetoacetyl-CoA <=> Acetyl-CoA. 2 Acetyl-CoA <=> CoA + Acetoacetyl-CoA (R00238, EC 2.3.1.16, 2.3.1.9). Catalysed by acetyl-CoA C-acetyltransferase: thlA, FRZ61_17720, yfcY, atoB, FRZ61_51360; acetyl-CoA acyltransferase: FRZ61_47730.

Reaction sequence 3
(1) Acetyl-CoA + Oxaloacetate <=> Citrate. Citrate + CoA <=> Acetyl-CoA + H2O + Oxaloacetate (R00351, EC 2.3.3.1). Catalysed by citrate synthase: FRZ61_22560.
(2) Citrate <=> Isocitrate. Citrate <=> cis-Aconitate + H2O (R01325, EC 4.2.1.3). Catalysed by aconitate hydratase A / 2-methylisocitrate dehydratase: FRZ61_48800. Then: Isocitrate <=> cis-Aconitate + H2O (R01900, EC 4.2.1.3). Catalysed by aconitate hydratase A / 2-methylisocitrate dehydratase: FRZ61_48800. Alternatively: Citrate <=> Isocitrate (R01324, EC 4.2.1.3). Catalysed by aconitate hydratase A / 2-methylisocitrate dehydratase: FRZ61_48800.
(3) Isocitrate <=> 2-Oxoglutarate. Isocitrate + NADP+ <=> Oxalosuccinate + NADPH + H+ (R01899, EC 1.1.1.42). Catalysed by isocitrate dehydrogenase: FRZ61_34300. Then: Oxalosuccinate <=> 2-Oxoglutarate + CO2 (R00268, EC 1.1.1.42). Catalysed by isocitrate dehydrogenase: FRZ61_34300. Alternatively: Isocitrate + NADP+ <=> 2-Oxoglutarate + CO2 + NADPH + H+ (R00267, EC 1.1.1.42). Catalysed by isocitrate dehydrogenase: FRZ61_34300.
(4) 2-Oxoglutarate + Enzyme N6-(lipoyl)lysine => [Dihydrolipoyllysine-residue succinyltransferase] S-succinyldihydrolipoyllysine. 2-Oxoglutarate + Thiamin diphosphate <=> 3-Carboxy-1-hydroxypropyl-ThPP + CO2 (R00621, EC 1.2.4.2). Catalysed by 2-oxoglutarate dehydrogenase E1 component: sucA (FRZ61_47050). Then: 3-Carboxy-1-hydroxypropyl-ThPP + Enzyme N6-(lipoyl)lysine <=> [Dihydrolipoyllysine-residue succinyltransferase] S-succinyldihydrolipoyllysine + Thiamin diphosphate (R03316, EC 1.2.4.2). Catalysed by 2-oxoglutarate dehydrogenase E1 component: sucA. Alternatively: 2-Oxoglutarate + Enzyme N6-(lipoyl)lysine <=> [Dihydrolipoyllysine-residue succinyltransferase] S-succinyldihydrolipoyllysine + CO2 (R01700, EC 1.2.4.2). Catalysed by 2-oxoglutarate dehydrogenase E1 component: sucA.
(5) [Dihydrolipoyllysine-residue succinyltransferase] S-succinyldihydrolipoyllysine => Succinyl-CoA + Enzyme N6-(dihydrolipoyl)lysine. Succinyl-CoA + Enzyme N6-(dihydrolipoyl)lysine <=> CoA + [Dihydrolipoyllysine-residue succinyltransferase] S-succinyldihydrolipoyllysine (R02570, EC 2.3.1.61). Catalysed by 2-oxoglutarate dehydrogenase E2 component (dihydrolipoamide succinyltransferase): FRZ61_47040.
(6) Enzyme N6-(dihydrolipoyl)lysine <=> Enzyme N6-(lipoyl)lysine. Enzyme N6-(dihydrolipoyl)lysine + NAD+ <=> Enzyme N6-(lipoyl)lysine + NADH + H+ (R07618, EC 1.8.1.4). Catalysed by dihydrolipoyl dehydrogenase: FRZ61_21880, FRZ61_47020.
(7) Succinyl-CoA <=> Succinate. ATP + Succinate + CoA <=> ADP + Orthophosphate + Succinyl-CoA (R00405, EC 6.2.1.5). Catalysed by succinyl-CoA synthetase alpha subunit: FRZ61_47060, FRZ61_51970; succinyl-CoA synthetase beta subunit: sucC (FRZ61_47070), sucC (FRZ61_51960).
(8) Succinate <=> Fumarate. Quinone + Succinate <=> Hydroquinone + Fumarate (R02164, EC 1.3.5.1). Catalysed by succinate dehydrogenase flavoprotein subunit: sdhA (FRZ61_47190); succinate dehydrogenase iron-sulfur subunit: sdhB (FRZ61_47140); succinate dehydrogenase cytochrome b subunit: sdhC (FRZ61_47210); succinate dehydrogenase membrane anchor subunit: sdhD (FRZ61_47200).
(9) Fumarate <=> (S)-Malate. (S)-Malate <=> Fumarate + H2O (R01082, EC 4.2.1.2). Catalysed by fumarate hydratase, class II: fumC (FRZ61_12030).
(10) (S)-Malate <=> Oxaloacetate. (S)-Malate + NAD+ <=> Oxaloacetate + NADH + H+ (R00342, EC 1.1.1.37). Catalysed by malate dehydrogenase: mdh (FRZ61_43700), mdh (FRZ61_47080).

Reaction sequence 4
(1) Pyruvate <=> (S)-2-Acetolactate. (S)-2-Acetolactate + CO2 <=> 2 Pyruvate (R00226, EC 2.2.1.6). Catalysed by acetolactate synthase I/II/III large subunit: FRZ61_09070, FRZ61_12170, FRZ61_18740, FRZ61_40730; acetolactate synthase I/III small subunit: ilvH (FRZ61_12180).
(2) (S)-2-Acetolactate <=> 3-Hydroxy-3-methyl-2-oxobutanoic acid (R05071, EC 1.1.1.86). Catalysed by ketol-acid reductoisomerase: ilvC (FRZ61_12190).
(3) 3-Hydroxy-3-methyl-2-oxobutanoic acid => (R)-2,3-Dihydroxy-3-methylbutanoate. (R)-2,3-Dihydroxy-3-methylbutanoate + NADP+ <=> 3-Hydroxy-3-methyl-2-oxobutanoic acid + NADPH + H+ (R04440, EC 1.1.1.86). Catalysed by ketol-acid reductoisomerase: ilvC.
* Alternative to steps 2-3: (S)-2-Acetolactate => (R)-2,3-Dihydroxy-3-methylbutanoate. (R)-2,3-Dihydroxy-3-methylbutanoate + NADP+ <=> (S)-2-Acetolactate + NADPH + H+ (R04439, EC 1.1.1.86). Catalysed by ketol-acid reductoisomerase: ilvC.
(4) (R)-2,3-Dihydroxy-3-methylbutanoate <=> 3-Methyl-2-oxobutanoic acid. (R)-2,3-Dihydroxy-3-methylbutanoate <=> 3-Methyl-2-oxobutanoic acid + H2O (R04441, EC 4.2.1.9). Catalysed by dihydroxy-acid dehydratase: ilvD (FRZ61_20300), ilvD1 (FRZ61_39550).
(5) 3-Methyl-2-oxobutanoic acid <=> L-Valine. L-Valine + 2-Oxoglutarate <=> 3-Methyl-2-oxobutanoic acid + L-Glutamate (R01214, EC 2.6.1.42). Catalysed by branched-chain amino acid aminotransferase: FRZ61_09650, FRZ61_28230, FRZ61_40370, FRZ61_42890.
(6) New starting compound: 2-Oxobutanoate <=> (S)-2-Aceto-2-hydroxybutanoate. Pyruvate + 2-Oxobutanoate <=> (S)-2-Aceto-2-hydroxybutanoate + CO2 (R08648, EC 2.2.1.6). Catalysed by acetolactate synthase I/II/III large subunit: FRZ61_09070, FRZ61_12170, FRZ61_18740, FRZ61_40730; acetolactate synthase I/III small subunit: ilvH.
(7) (S)-2-Aceto-2-hydroxybutanoate <=> (R)-3-Hydroxy-3-methyl-2-oxopentanoate (R05069, EC 1.1.1.86). Catalysed by ketol-acid reductoisomerase: ilvC.
(8) (R)-3-Hydroxy-3-methyl-2-oxopentanoate => (R)-2,3-Dihydroxy-3-methylpentanoate. (R)-2,3-Dihydroxy-3-methylpentanoate + NADP+ <=> (R)-3-Hydroxy-3-methyl-2-oxopentanoate + NADPH + H+ (R05068, EC 1.1.1.86). Catalysed by ketol-acid reductoisomerase: ilvC.
(9) (R)-2,3-Dihydroxy-3-methylpentanoate <=> (S)-3-Methyl-2-oxopentanoic acid. (R)-2,3-Dihydroxy-3-methylpentanoate <=> (S)-3-Methyl-2-oxopentanoic acid + H2O (R05070, EC 4.2.1.9). Catalysed by dihydroxy-acid dehydratase: ilvD, ilvD1.
(10) (S)-3-Methyl-2-oxopentanoic acid <=> L-Isoleucine. L-Isoleucine + 2-Oxoglutarate <=> (S)-3-Methyl-2-oxopentanoic acid + L-Glutamate (R02199, EC 2.6.1.42). Catalysed by branched-chain amino acid aminotransferase: FRZ61_09650, FRZ61_28230, FRZ61_40370, FRZ61_42890.

Reaction sequence 5
(1) 5-Phospho-alpha-D-ribose 1-diphosphate + L-Glutamine <=> 5-Phosphoribosylamine. 5-Phosphoribosylamine + Diphosphate + L-Glutamate <=> L-Glutamine + 5-Phospho-alpha-D-ribose 1-diphosphate + H2O (R01072, EC 2.4.2.14). Catalysed by amidophosphoribosyltransferase: purF (FRZ61_31040).
(2) 5-Phosphoribosylamine <=> 5'-Phosphoribosylglycinamide. ATP + 5-Phosphoribosylamine + Glycine <=> ADP + Orthophosphate + 5'-Phosphoribosylglycinamide (R04144, EC 6.3.4.13). Catalysed by phosphoribosylamine---glycine ligase: purD (FRZ61_07420).
(3) 5'-Phosphoribosylglycinamide <=> 5'-Phosphoribosyl-N-formylglycinamide. 10-Formyltetrahydrofolate + 5'-Phosphoribosylglycinamide <=> Tetrahydrofolate + 5'-Phosphoribosyl-N-formylglycinamide (R04325, EC 2.1.2.2). Catalysed by phosphoribosylglycinamide formyltransferase 1: purN (FRZ61_30740).
(4) 5'-Phosphoribosyl-N-formylglycinamide <=> 2-(Formamido)-N1-(5'-phosphoribosyl)acetamidine. ATP + 5'-Phosphoribosyl-N-formylglycinamide + L-Glutamine + H2O <=> ADP + Orthophosphate + 2-(Formamido)-N1-(5'-phosphoribosyl)acetamidine + L-Glutamate (R04463, EC 6.3.5.3). Catalysed by phosphoribosylformylglycinamidine synthase subunit PurS: purS (FRZ61_36130); phosphoribosylformylglycinamidine synthase subunit PurQ / glutaminase: purQ (FRZ61_36140); phosphoribosylformylglycinamidine synthase subunit PurL: purL (FRZ61_36150).
(5) 2-(Formamido)-N1-(5'-phosphoribosyl)acetamidine <=> Aminoimidazole ribotide. ATP + 2-(Formamido)-N1-(5'-phosphoribosyl)acetamidine <=> ADP + Orthophosphate + Aminoimidazole ribotide (R04208, EC 6.3.3.1). Catalysed by phosphoribosylformylglycinamidine cyclo-ligase: purM (FRZ61_30730).
(6) Aminoimidazole ribotide <=> 5-Carboxyamino-1-(5-phospho-D-ribosyl)imidazole. ATP + Aminoimidazole ribotide + HCO3- <=> ADP + Orthophosphate + 5-Carboxyamino-1-(5-phospho-D-ribosyl)imidazole (R07404, EC 6.3.4.18). Catalysed by 5-(carboxyamino)imidazole ribonucleotide synthase: purK (FRZ61_39880).
(7) 5-Carboxyamino-1-(5-phospho-D-ribosyl)imidazole <=> 1-(5-Phospho-D-ribosyl)-5-amino-4-imidazolecarboxylate (R07405, EC 5.4.99.18). Catalysed by 5-(carboxyamino)imidazole ribonucleotide mutase: purE (FRZ61_39870).
(8) 1-(5-Phospho-D-ribosyl)-5-amino-4-imidazolecarboxylate <=> 1-(5'-Phosphoribosyl)-5-amino-4-(N-succinocarboxamide)-imidazole. ATP + 1-(5-Phospho-D-ribosyl)-5-amino-4-imidazolecarboxylate + L-Aspartate <=> ADP + Orthophosphate + 1-(5'-Phosphoribosyl)-5-amino-4-(N-succinocarboxamide)-imidazole (R04591, EC 6.3.2.6). Catalysed by phosphoribosylaminoimidazole-succinocarboxamide synthase: purC2 (FRZ61_33810), purC (FRZ61_36120).
(9) 1-(5'-Phosphoribosyl)-5-amino-4-(N-succinocarboxamide)-imidazole <=> 1-(5'-Phosphoribosyl)-5-amino-4-imidazolecarboxamide. 1-(5'-Phosphoribosyl)-5-amino-4-(N-succinocarboxamide)-imidazole <=> Fumarate + 1-(5'-Phosphoribosyl)-5-amino-4-imidazolecarboxamide (R04559, EC 4.3.2.2). Catalysed by adenylosuccinate lyase: FRZ61_36080.
(10) 1-(5'-Phosphoribosyl)-5-amino-4-imidazolecarboxamide <=> 1-(5'-Phosphoribosyl)-5-formamido-4-imidazolecarboxamide. 10-Formyltetrahydrofolate + 1-(5'-Phosphoribosyl)-5-amino-4-imidazolecarboxamide <=> Tetrahydrofolate + 1-(5'-Phosphoribosyl)-5-formamido-4-imidazolecarboxamide (R04560, EC 2.1.2.3). Catalysed by phosphoribosylaminoimidazolecarboxamide formyltransferase / IMP cyclohydrolase: purH (FRZ61_51440).
(11) 1-(5'-Phosphoribosyl)-5-formamido-4-imidazolecarboxamide <=> IMP. IMP + H2O <=> 1-(5'-Phosphoribosyl)-5-formamido-4-imidazolecarboxamide (R01127, EC 3.5.4.10). Catalysed by phosphoribosylaminoimidazolecarboxamide formyltransferase / IMP cyclohydrolase: purH.

Reaction sequence 6
(1) 5-Phospho-alpha-D-ribose 1-diphosphate <=> 1-(5-Phospho-D-ribosyl)-ATP. 1-(5-Phospho-D-ribosyl)-ATP + Diphosphate <=> ATP + 5-Phospho-alpha-D-ribose 1-diphosphate (R01071, EC 2.4.2.17). Catalysed by ATP phosphoribosyltransferase: hisG (FRZ61_36930); ATP phosphoribosyltransferase regulatory subunit: hisZ (FRZ61_39170).
(2) 1-(5-Phospho-D-ribosyl)-ATP <=> Phosphoribosyl-AMP. 1-(5-Phospho-D-ribosyl)-ATP + H2O <=> Phosphoribosyl-AMP + Diphosphate (R04035, EC 3.6.1.31). Catalysed by phosphoribosyl-ATP pyrophosphohydrolase: hisE (FRZ61_50060).
(3) Phosphoribosyl-AMP <=> 5-(5-Phospho-D-ribosylaminoformimino)-1-(5-phosphoribosyl)-imidazole-4-carboxamide. Phosphoribosyl-AMP + H2O <=> 5-(5-Phospho-D-ribosylaminoformimino)-1-(5-phosphoribosyl)-imidazole-4-carboxamide (R04037, EC 3.5.4.19). Catalysed by phosphoribosyl-AMP cyclohydrolase: hisI (FRZ61_23940).
(4) 5-(5-Phospho-D-ribosylaminoformimino)-1-(5-phosphoribosyl)-imidazole-4-carboxamide <=> N-(5'-Phospho-D-1'-ribulosylformimino)-5-amino-1-(5''-phospho-D-ribosyl)-4-imidazolecarboxamide (R04640, EC 5.3.1.16). Catalysed by phosphoribosylformimino-5-aminoimidazole carboxamide ribotide isomerase: hisA (FRZ61_04880), hisA (FRZ61_50130).
(5) N-(5'-Phospho-D-1'-ribulosylformimino)-5-amino-1-(5''-phospho-D-ribosyl)-4-imidazolecarboxamide <=> D-erythro-1-(Imidazol-4-yl)glycerol 3-phosphate. N-(5'-Phospho-D-1'-ribulosylformimino)-5-amino-1-(5''-phospho-D-ribosyl)-4-imidazolecarboxamide + L-Glutamine <=> D-erythro-1-(Imidazol-4-yl)glycerol 3-phosphate + 1-(5'-Phosphoribosyl)-5-amino-4-imidazolecarboxamide + L-Glutamate (R04558, EC 4.3.2.10). Catalysed by imidazole glycerol-phosphate synthase subunit HisF: hisF (FRZ61_50120); imidazole glycerol-phosphate synthase subunit HisH: hisH (FRZ61_50150).
(6) D-erythro-1-(Imidazol-4-yl)glycerol 3-phosphate <=> 3-(Imidazol-4-yl)-2-oxopropyl phosphate. D-erythro-1-(Imidazol-4-yl)glycerol 3-phosphate <=> 3-(Imidazol-4-yl)-2-oxopropyl phosphate + H2O (R03457, EC 4.2.1.19). Catalysed by imidazoleglycerol-phosphate dehydratase: hisB (FRZ61_50160).
(7) 3-(Imidazol-4-yl)-2-oxopropyl phosphate <=> L-Histidinol phosphate. L-Histidinol phosphate + 2-Oxoglutarate <=> 3-(Imidazol-4-yl)-2-oxopropyl phosphate + L-Glutamate (R03243, EC 2.6.1.9). Catalysed by histidinol-phosphate aminotransferase: hisC (FRZ61_44530).
(8) L-Histidinol phosphate <=> L-Histidinol. L-Histidinol phosphate + H2O <=> L-Histidinol + Orthophosphate (R03013, EC 3.1.3.15). Catalysed by histidinol-phosphatase: FRZ61_04660, FRZ61_31510.
(9) L-Histidinol <=> L-Histidinal. L-Histidinol + NAD+ <=> L-Histidinal + NADH + H+ (R03012, EC 1.1.1.23). Catalysed by histidinol dehydrogenase: hisD (FRZ61_36920).
(10) L-Histidinal <=> L-Histidine. L-Histidinal + H2O + NAD+ <=> L-Histidine + NADH + H+ (R01163, EC 1.1.1.23). Catalysed by histidinol dehydrogenase: hisD.

Reaction sequence 7
(1) alpha-D-Glucose <=> alpha-D-Glucose 6-phosphate. ATP + alpha-D-Glucose <=> ADP + alpha-D-Glucose 6-phosphate (R01786, EC 2.7.1.2). Catalysed by glucokinase: glk (FRZ61_28100); glucokinase: FRZ61_25340.
(2) alpha-D-Glucose 6-phosphate <=> D-Fructose 6-phosphate (R13199, EC 5.3.1.9). Catalysed by glucose-6-phosphate isomerase: pgi (FRZ61_12620).
(3) D-Fructose 6-phosphate <=> D-Fructose 1,6-bisphosphate. ATP + D-Fructose 6-phosphate <=> ADP + D-Fructose 1,6-bisphosphate (R00756, EC 2.7.1.11). Catalysed by ATP-dependent phosphofructokinase / diphosphate-dependent phosphofructokinase: pfkA (FRZ61_39850).
(4) D-Fructose 1,6-bisphosphate <=> Glycerone phosphate + D-Glyceraldehyde 3-phosphate (R01068, EC 4.1.2.13). Catalysed by fructose-bisphosphate aldolase, class I: FRZ61_39580; fructose-bisphosphate aldolase / 2-amino-3,7-dideoxy-D-threo-hept-6-ulosonate synthase: FRZ61_25400.
(5) Glycerone phosphate <=> D-Glyceraldehyde 3-phosphate. D-Glyceraldehyde 3-phosphate <=> Glycerone phosphate (R01015, EC 5.3.1.1). Catalysed by triosephosphate isomerase (TIM): tpiA (FRZ61_22330).
(6) D-Glyceraldehyde 3-phosphate <=> 3-Phospho-D-glyceroyl phosphate. D-Glyceraldehyde 3-phosphate + Orthophosphate + NAD+ <=> 3-Phospho-D-glyceroyl phosphate + NADH + H+ (R01061, EC 1.2.1.12). Catalysed by glyceraldehyde 3-phosphate dehydrogenase (phosphorylating): gapB (FRZ61_39520).
(7) 3-Phospho-D-glyceroyl phosphate <=> 3-Phospho-D-glycerate. ATP + 3-Phospho-D-glycerate <=> ADP + 3-Phospho-D-glyceroyl phosphate (R01512, EC 2.7.2.3). Catalysed by phosphoglycerate kinase: pgk (FRZ61_47700).
(8) 3-Phospho-D-glycerate <=> 2-Phospho-D-glycerate. 2-Phospho-D-glycerate <=> 3-Phospho-D-glycerate (R01518, EC 5.4.2.12). Catalysed by 2,3-bisphosphoglycerate-independent phosphoglycerate mutase: gpmI (FRZ61_46730).
(9) 2-Phospho-D-glycerate <=> Phosphoenolpyruvate. 2-Phospho-D-glycerate <=> Phosphoenolpyruvate + H2O (R00658, EC 4.2.1.11). Catalysed by enolase 1/2/3: eno (FRZ61_22260), eno (FRZ61_29540).

The pathway described above: Metabolic pathways - Hypericibacter adhaerens
KEGG pathway hadh01100
Class: Pathway map
